One subsystem of 192222.6 (emmamglass/ProbioticsAndWomensHealth), a genome-scale metabolic model of Campylobacter jejuni subsp. jejuni NCTC 11168 = ATCC 700819: 18 reactions and 20 genes.
The model file names no subsystems; reactions are grouped by the subsystem or pathway that their identifiers have in BiGG, VMH, KEGG or MetaCyc, so a group may be only a fragment of its pathway.
Gene identifiers with a prefix, such as xyl:ET495_11770, appear to be sequence matches in KEGG and can belong to other species.

- Ethanol + NAD <-> Acetaldehyde + NADH + H+ in the cytosol. ALCOHOL-DEHYDROG-RXN (EC 1.1.1.1, 1.1.1.71), encoded by xyl:ET495_11770.
- ATP + CoA + Acetate -> PPi + AMP + Acetyl-CoA + H+ in the cytosol. Acetyl-Coa Synthetase (EC 6.2.1.1), encoded by cje:Cj1537c.
- 2 Oxidizedferredoxin + CoA + Pyruvate <-> 2 Reducedferredoxin + CO2 + Acetyl-CoA + H+ in the cytosol. pyruvate synthase (EC 1.2.7.-, 1.2.7.1), encoded by cje:Cj0537 or cje:Cj1476c or cje:Cj0536.
- 3-Phosphoglycerate <-> 2-Phospho-D-glycerate in the cytosol. 2-Phospho-D-glycerate 2,3-phosphomutase (EC 5.4.2.1, 5.4.2.11, 5.4.2.12), encoded by cje:Cj0434.
- 2-Phospho-D-glycerate <-> H2O + Phosphoenolpyruvate in the cytosol. 14-3-2-protein (EC 4.2.1.11), encoded by cje:Cj1672c.
- ATP + Oxaloacetate <-> ADP + CO2 + Phosphoenolpyruvate in the cytosol. ATP:oxaloacetate carboxy-lyase (transphosphorylating) (EC 4.1.1.49), encoded by cje:Cj0932c.
- ADP + Phosphoenolpyruvate + H+ <-> ATP + Pyruvate in the cytosol. ATP:pyruvate 2-O-phosphotransferase (EC 2.7.1.40), encoded by cje:Cj0392c.
- Pyruvate + TPP + H+ -> CO2 + 2-Hydroxyethyl-ThPP in the cytosol. pyruvate dehydrogenase E1 component alpha subunit (EC 1.2.4.1, 2.2.1.6, 4.1.1.1), encoded by cje:Cj0575 or cje:Cj0574.
- NAD + L-Lactate <-> NADH + Pyruvate + H+ in the cytosol. (S)-Lactate:NAD+ oxidoreductase (EC 1.1.1.27), encoded by cje:Cj1167.
- 1,6-di-O-phosphonato-beta-D-fructofuranose + H2O <-> 6-O-phosphonato-beta-D-fructofuranose + Phosphate in the cytosol. D-fructose 1,6-diphosphatase (EC 3.1.3.11), encoded by cje:Cj0840c.
- 6-O-phosphonato-alpha-D-glucopyranose <-> 6-O-phosphonato-beta-D-fructofuranose in the cytosol. RXN-6182 (EC 5.3.1.9), encoded by cje:Cj1535c.
- 1,6-di-O-phosphonato-beta-D-fructofuranose <-> Glycerone-phosphate + Glyceraldehyde3-phosphate in the cytosol. 1,6-Diphosphofructose aldolase (EC 4.1.2.13), encoded by cje:Cj0597.
- Glyceraldehyde3-phosphate <-> Glycerone-phosphate in the cytosol. Triosephosphate Isomerase (EC 5.3.1.1), encoded by cje:Cj1401c.
- NAD + Phosphate + Glyceraldehyde3-phosphate <-> NADH + H+ + 1,3-Bisphospho-D-glycerate in the cytosol. 3-phosphoglyceraldehyde dehydrogenase (EC 1.2.1.12, 1.2.1.59), encoded by cje:Cj1403c.
- ATP + 3-Phosphoglycerate <-> ADP + 1,3-Bisphospho-D-glycerate in the cytosol. 3-PGK (EC 2.7.2.3), encoded by cje:Cj1402c.
- Glucose-1-phosphate <-> D-glucose-6-phosphate in the cytosol. Phosphoglucomutase (EC 5.4.2.2, 5.4.2.5), encoded by cje:Cj1407c or scou:SCORR_v1c07590.
- D-glucose-6-phosphate <-> beta-D-Glucose 6-phosphate in the cytosol. Glucose-6-Phosphate Isomerase (EC 5.1.3.15, 5.3.1.9), encoded by cje:Cj1535c.
- beta-D-Glucose 6-phosphate <-> D-fructose-6-phosphate in the cytosol. Glucose-6-Phosphate Isomerase (EC 5.3.1.9), encoded by cje:Cj1535c.

Genes: xyl:ET495_11770, cje:Cj1672c, cje:Cj1401c, cje:Cj1537c, cje:Cj0537, cje:Cj1476c, cje:Cj0536, cje:Cj0575, cje:Cj0574, cje:Cj0434, cje:Cj0840c, cje:Cj0597, cje:Cj0932c, cje:Cj1535c, cje:Cj1407c, scou:SCORR_v1c07590, cje:Cj1403c, cje:Cj0392c, cje:Cj1167, cje:Cj1402c

Subsystem: Glycolysis / Gluconeogenesis